One subsystem of SRR9275402.asm1 (Gibbons-Lab/2021_microbiome_course_data), a genome-scale metabolic model of an organism or community that the file does not name: 3 reactions and 3 genes.
The model file names no subsystems; reactions are grouped by the subsystem or pathway that their identifiers have in BiGG, VMH, KEGG or MetaCyc, so a group may be only a fragment of its pathway.

1. Myo Inositol 1 phosphate synthase, EC 5.5.1.4
   D-Glucose 6-phosphate → 1D-myo-Inositol 1-phosphate  (cytosol)
   Genes: k141_412_9

2. 1D-myo-inositol-3-phosphate lyase (isomerizing), EC 5.5.1.4
   D-Glucose 6-phosphate ⇌ 1D-myo-Inositol 3-phosphate  (cytosol)
   Genes: k141_412_9

3. 1D-myo-Inositol 3-phosphate phosphohydrolase, EC 3.1.3.25
   H2O + 1D-myo-Inositol 3-phosphate → Myo-Inositol + Phosphate  (cytosol)
   Genes: k141_102_94 or k141_372_62

Subsystem: Inositol phosphate metabolism